Cardiolipin Biosynthesis CL(a-13:0/i-20:0/a-21:0/a-25:0) (SMP0047913, PW048819)

Organism: Homo sapiens
Category: Disease

Summary:
Cardiolipin (CL) is an important component of the inner mitochondrial membrane where it constitutes about 20% of the total lipid composition. It is essential for the optimal function of numerous enzymes that are involved in mitochondrial energy metabolism. (Wikipedia) Cardiolipin biosynthesis occurs mainly in the mitochondria, but there also exists an alternative synthesis route for CDP-diacylglycerol that takes place in the endoplasmic reticulum. This second route may supplement this pathway. All membrane-localized enzymes are coloured dark green in the image. First, dihydroxyacetone phosphate (or glycerone phosphate) from glycolysis is used by the cytosolic enzyme glycerol-3-phosphate dehydrogenase [NAD(+)] to synthesize sn-glycerol 3-phosphate. Second, the mitochondrial outer membrane enzyme glycerol-3-phosphate acyltransferase esterifies an acyl-group to the sn-1 position of sn-glycerol 3-phosphate to form 1-acyl-sn-glycerol 3-phosphate (lysophosphatidic acid or LPA). Third, the enzyme 1-acyl-sn-glycerol-3-phosphate acyltransferase converts LPA into phosphatidic acid (PA or 1,2-diacyl-sn-glycerol 3-phosphate) by esterifying an acyl-group to the sn-2 position of the glycerol backbone. PA is then transferred to the inner mitochondrial membrane to continue cardiolipin synthesis. Fourth, magnesium-dependent phosphatidate cytidylyltransferase catalyzes the conversion of PA into CDP-diacylglycerol. Fifth, CDP-diacylglycerol--glycerol-3-phosphate 3-phosphatidyltransferase synthesizes phosphatidylglycerophosphate (PGP). Sixth, phosphatidylglycerophosphatase and protein-tyrosine phosphatase dephosphorylates PGP to form phosphatidylglycerol (PG). Last, cardiolipin synthase catalyzes the synthesis of cardiolipin by transferring a phosphatidyl group from a second CDP-diacylglycerol to PG. It requires a divalent metal cation cofactor. Newly synthesized cardiolipins undergo remodeling, a process carried out by the enzyme tafazzin. A mutated tafazzin gene disrupts this post-synthetic remodeling and causes Barth syndrome (BTHS), an X-linked human disease (PMID: 16973164). BTHS patients seem to lack acyl specificity and consequently, many potential cardiolipin species can exist (PMID: 16226238).

Proteins:
Phosphatidate cytidylyltransferase 2 (CDS2, O95674); Cardiolipin synthase (CRLS1, Q9UJA2); CDP-diacylglycerol--glycerol-3-phosphate 3-phosphatidyltransferase, mitochondrial (PGS1, Q32NB8); Glycerol-3-phosphate acyltransferase 1, mitochondrial (GPAM, Q9HCL2); Glycerol-3-phosphate dehydrogenase [NAD(+)], cytoplasmic (GPD1, P21695); Phosphatidylglycerophosphatase and protein-tyrosine phosphatase 1 (PTPMT1, Q8WUK0); 1-acyl-sn-glycerol-3-phosphate acyltransferase epsilon (AGPAT5, Q9NUQ2)

Metabolites:
Anteisotridecanoyl-CoA; CDP-DG(a-13:0/i-20:0); CDP-DG(a-21:0/a-25:0); CL(a-13:0/i-20:0/a-21:0/a-25:0); Coenzyme A; Cytidine monophosphate; Cytidine triphosphate; Dihydroxyacetone phosphate; Glycerol 3-phosphate; Hydrogen Ion; Isoeicosanoyl-CoA; LPA(a-13:0/0:0); NAD; NADH; PA(a-13:0/i-20:0); PG(a-13:0/i-20:0); PGP(a-13:0/i-20:0); Phosphate; Pyrophosphate; Water

Reactions and transport:
1. NADH + Dihydroxyacetone phosphate + Hydrogen Ion => NAD + Glycerol 3-phosphate; catalyst: Glycerol-3-phosphate dehydrogenase [NAD(+)], cytoplasmic (GPD1)
2. Anteisotridecanoyl-CoA + Glycerol 3-phosphate => Coenzyme A + LPA(a-13:0/0:0); catalyst: Glycerol-3-phosphate acyltransferase 1, mitochondrial (GPAM)
3. LPA(a-13:0/0:0) + Isoeicosanoyl-CoA => Coenzyme A + PA(a-13:0/i-20:0); catalyst: 1-acyl-sn-glycerol-3-phosphate acyltransferase epsilon (AGPAT5)
4. Cytidine triphosphate + PA(a-13:0/i-20:0) => CDP-DG(a-13:0/i-20:0) + Pyrophosphate; catalyst: Phosphatidate cytidylyltransferase 2 (CDS2); EC 2.7.7.41
5. CDP-DG(a-13:0/i-20:0) + Glycerol 3-phosphate => Cytidine monophosphate + PGP(a-13:0/i-20:0); catalyst: CDP-diacylglycerol--glycerol-3-phosphate 3-phosphatidyltransferase, mitochondrial (PGS1); EC 2.7.8.5
6. Water + PGP(a-13:0/i-20:0) => PG(a-13:0/i-20:0) + Phosphate; catalyst: Phosphatidylglycerophosphatase and protein-tyrosine phosphatase 1 (PTPMT1)
7. CDP-DG(a-21:0/a-25:0) + PG(a-13:0/i-20:0) => Cytidine monophosphate + CL(a-13:0/i-20:0/a-21:0/a-25:0); catalyst: Cardiolipin synthase (CRLS1)

Linked pathways:
Glycolysis via Dihydroxyacetone phosphate

References:
PMID 16678169, PMID 21173190, PMID 22409430, PMID 18238778, PMID 16460752, PMID 24549054, PMID 7772607, PMID 14702039, PMID 17974005